Biosynthesis of cofactors - Rodentibacter haemolyticus
KEGG pathway rhae01240
Organism: Rodentibacter haemolyticus (Prokaryotes > Bacteria > other Gammaproteobacteria > Rodentibacter)
Projected from a reference pathway through KEGG orthologs, so not all of it need apply to this organism.
Only part of this genome's gene assignments is listed here.
Class: Pathway map

## Heme biosynthesis, plants and bacteria, glutamate => heme (module M00121, complete in this genome)
(1) L-Glutamate => L-Glutamyl-tRNA(Glu). tRNA(Glu) + L-Glutamate + ATP <=> L-Glutamyl-tRNA(Glu) + Diphosphate + AMP (R05578, EC 6.1.1.17). Catalysed by glutamyl-tRNA synthetase: gltX (IHV77_05485).
(2) L-Glutamyl-tRNA(Glu) => (S)-4-Amino-5-oxopentanoate. L-Glutamyl-tRNA(Glu) + NADPH + H+ <=> (S)-4-Amino-5-oxopentanoate + tRNA(Glu) + NADP+ (R04109, EC 1.2.1.70). Catalysed by glutamyl-tRNA reductase: IHV77_09375.
(3) (S)-4-Amino-5-oxopentanoate => 5-Aminolevulinate. 5-Aminolevulinate <=> (S)-4-Amino-5-oxopentanoate (R02272, EC 5.4.3.8). Catalysed by glutamate-1-semialdehyde 2,1-aminomutase: hemL (IHV77_03135).
(4) 5-Aminolevulinate => Porphobilinogen. 2 5-Aminolevulinate <=> Porphobilinogen + 2 H2O (R00036, EC 4.2.1.24). Catalysed by porphobilinogen synthase: hemB (IHV77_04835).
(5) Porphobilinogen => Hydroxymethylbilane. 4 Porphobilinogen + H2O <=> Hydroxymethylbilane + 4 Ammonia (R00084, EC 2.5.1.61). Catalysed by hydroxymethylbilane synthase: hemC (IHV77_05920).
(6) Hydroxymethylbilane => Uroporphyrinogen III. Hydroxymethylbilane <=> Uroporphyrinogen III + H2O (R03165, EC 4.2.1.75). Catalysed by uroporphyrinogen-III synthase: IHV77_05915.
(7) Uroporphyrinogen III => Coproporphyrinogen III. Uroporphyrinogen III <=> Coproporphyrinogen III + 4 CO2 (R03197, EC 4.1.1.37). Catalysed by uroporphyrinogen decarboxylase: hemE (IHV77_09220).
(8) Coproporphyrinogen III => Protoporphyrinogen IX. Coproporphyrinogen III + 2 S-Adenosyl-L-methionine <=> Protoporphyrinogen IX + 2 CO2 + 2 L-Methionine + 2 5'-Deoxyadenosine (R06895, EC 1.3.98.3). Catalysed by oxygen-independent coproporphyrinogen III oxidase: hemN (IHV77_05655).
(9) Protoporphyrinogen IX => Protoporphyrin. Protoporphyrinogen IX + 3 Quinone <=> Protoporphyrin + 3 Hydroquinone (R09489, EC 1.3.5.3). Catalysed by menaquinone-dependent protoporphyrinogen oxidase: hemG (IHV77_05690).
(10) Protoporphyrin => Heme. Protoporphyrin + Fe2+ <=> Heme + 2 H+ (R00310, EC 4.98.1.1). Catalysed by protoporphyrin/coproporphyrin ferrochelatase: hemH (IHV77_01900).

## Pimeloyl-ACP biosynthesis, BioC-BioH pathway, malonyl-ACP => pimeloyl-ACP (module M00572, complete in this genome)
(1) Malonyl-[acyl-carrier protein] => Malonyl-[acp] methyl ester. S-Adenosyl-L-methionine + Malonyl-[acyl-carrier protein] <=> S-Adenosyl-L-homocysteine + Malonyl-[acp] methyl ester (R09543, EC 2.1.1.197). Catalysed by malonyl-CoA O-methyltransferase: bioC (IHV77_00495).
(2) Malonyl-[acp] methyl ester => 3-Ketoglutaryl-[acp] methyl ester. Malonyl-[acp] methyl ester + Malonyl-[acyl-carrier protein] <=> 3-Ketoglutaryl-[acp] methyl ester + CO2 + Acyl-carrier protein (R10115, EC 2.3.1.179, 2.3.1.41). Catalysed by 3-oxoacyl-[acyl-carrier-protein] synthase I: fabB (IHV77_03780), IHV77_05230, IHV77_05305; 3-oxoacyl-[acyl-carrier-protein] synthase II: IHV77_05245.
(3) 3-Ketoglutaryl-[acp] methyl ester => 3-Hydroxyglutaryl-[acp] methyl ester. 3-Ketoglutaryl-[acp] methyl ester + NADPH + H+ <=> 3-Hydroxyglutaryl-[acp] methyl ester + NADP+ (R10116, EC 1.1.1.100). Catalysed by 3-oxoacyl-[acyl-carrier protein] reductase: fabG (IHV77_05240), fabG (IHV77_07780).
(4) 3-Hydroxyglutaryl-[acp] methyl ester => Enoylglutaryl-[acp] methyl ester. 3-Hydroxyglutaryl-[acp] methyl ester <=> Enoylglutaryl-[acp] methyl ester + H2O (R10117, EC 4.2.1.59). Catalysed by 3-hydroxyacyl-[acyl-carrier-protein] dehydratase: fabZ (IHV77_05005).
(5) Enoylglutaryl-[acp] methyl ester => Glutaryl-[acp] methyl ester. Enoylglutaryl-[acp] methyl ester + NADPH + H+ <=> Glutaryl-[acp] methyl ester + NADP+ (R10118, EC 1.3.1.10). Catalysed by enoyl-[acyl-carrier protein] reductase I: IHV77_01235.
(6) Glutaryl-[acp] methyl ester => 3-Ketopimeloyl-[acp] methyl ester. Glutaryl-[acp] methyl ester + Malonyl-[acyl-carrier protein] <=> 3-Ketopimeloyl-[acp] methyl ester + CO2 + Acyl-carrier protein (R10119, EC 2.3.1.179, 2.3.1.41). Catalysed by 3-oxoacyl-[acyl-carrier-protein] synthase I: fabB, IHV77_05230, IHV77_05305; 3-oxoacyl-[acyl-carrier-protein] synthase II: IHV77_05245.
(7) 3-Ketopimeloyl-[acp] methyl ester => 3-Hydroxypimeloyl-[acp] methyl ester. 3-Ketopimeloyl-[acp] methyl ester + NADPH + H+ <=> 3-Hydroxypimeloyl-[acp] methyl ester + NADP+ (R10120, EC 1.1.1.100). Catalysed by 3-oxoacyl-[acyl-carrier protein] reductase: fabG.
(8) 3-Hydroxypimeloyl-[acp] methyl ester => Enoylpimeloyl-[acp] methyl ester. 3-Hydroxypimeloyl-[acp] methyl ester <=> Enoylpimeloyl-[acp] methyl ester + H2O (R10121, EC 4.2.1.59). Catalysed by 3-hydroxyacyl-[acyl-carrier-protein] dehydratase: fabZ.
(9) Enoylpimeloyl-[acp] methyl ester => Pimeloyl-[acyl-carrier protein] methyl ester. Enoylpimeloyl-[acp] methyl ester + NADPH + H+ <=> Pimeloyl-[acyl-carrier protein] methyl ester + NADP+ (R10122, EC 1.3.1.10). Catalysed by enoyl-[acyl-carrier protein] reductase I: IHV77_01235.
(10) Pimeloyl-[acyl-carrier protein] methyl ester => Pimeloyl-[acyl-carrier protein]. Pimeloyl-[acyl-carrier protein] methyl ester + H2O <=> Pimeloyl-[acyl-carrier protein] + Methanol (R09725, EC 3.1.1.85). Catalysed by pimeloyl-[acyl-carrier protein] methyl ester esterase: IHV77_00500.

## Riboflavin biosynthesis, plants and bacteria, GTP => riboflavin/FMN/FAD (module M00125, complete in this genome)
(1) GTP => 2,5-Diamino-6-(5-phospho-D-ribosylamino)pyrimidin-4(3H)-one. GTP + 4 H2O <=> Formate + 2,5-Diamino-6-(5-phospho-D-ribosylamino)pyrimidin-4(3H)-one + 2 Orthophosphate (R00425, EC 3.5.4.25). Catalysed by GTP cyclohydrolase II: ribA (IHV77_09425).
(2) 2,5-Diamino-6-(5-phospho-D-ribosylamino)pyrimidin-4(3H)-one => 5-Amino-6-(5'-phosphoribosylamino)uracil. 2,5-Diamino-6-(5-phospho-D-ribosylamino)pyrimidin-4(3H)-one + H2O <=> 5-Amino-6-(5'-phosphoribosylamino)uracil + Ammonia (R03459, EC 3.5.4.26). Catalysed by diaminohydroxyphosphoribosylaminopyrimidine deaminase / 5-amino-6-(5-phosphoribosylamino)uracil reductase: ribD (IHV77_01255).
(3) 5-Amino-6-(5'-phosphoribosylamino)uracil => 5-Amino-6-(5'-phospho-D-ribitylamino)uracil. 5-Amino-6-(5'-phospho-D-ribitylamino)uracil + NADP+ <=> 5-Amino-6-(5'-phosphoribosylamino)uracil + NADPH + H+ (R03458, EC 1.1.1.193). Catalysed by diaminohydroxyphosphoribosylaminopyrimidine deaminase / 5-amino-6-(5-phosphoribosylamino)uracil reductase: ribD.
(4) 5-Amino-6-(5'-phospho-D-ribitylamino)uracil => 5-Amino-6-(1-D-ribitylamino)uracil. 5-Amino-6-(5'-phospho-D-ribitylamino)uracil + H2O <=> 5-Amino-6-(1-D-ribitylamino)uracil + Orthophosphate (R07280, EC 3.1.3.104). Catalysed by FMN hydrolase / 5-amino-6-(5-phospho-D-ribitylamino)uracil phosphatase: IHV77_08545.
(5) New starting compound: D-Ribulose 5-phosphate => L-3,4-Dihydroxybutan-2-one 4-phosphate. D-Ribulose 5-phosphate <=> L-3,4-Dihydroxybutan-2-one 4-phosphate + Formate (R07281, EC 4.1.99.12). Catalysed by 3,4-dihydroxy 2-butanone 4-phosphate synthase: IHV77_04805.
(6) 5-Amino-6-(1-D-ribitylamino)uracil + L-3,4-Dihydroxybutan-2-one 4-phosphate => 6,7-Dimethyl-8-(D-ribityl)lumazine. 5-Amino-6-(1-D-ribitylamino)uracil + L-3,4-Dihydroxybutan-2-one 4-phosphate <=> 6,7-Dimethyl-8-(D-ribityl)lumazine + 2 H2O + Orthophosphate (R04457, EC 2.5.1.78). Catalysed by 6,7-dimethyl-8-ribityllumazine synthase: ribE (IHV77_00390).
(7) 6,7-Dimethyl-8-(D-ribityl)lumazine => Riboflavin. 2 6,7-Dimethyl-8-(D-ribityl)lumazine <=> Riboflavin + 5-Amino-6-(1-D-ribitylamino)uracil (R00066, EC 2.5.1.9). Catalysed by riboflavin synthase: IHV77_00710.
(8) Riboflavin => FMN. ATP + Riboflavin <=> ADP + FMN (R00549, EC 2.7.1.26). Catalysed by riboflavin kinase / FMN adenylyltransferase: ribF (IHV77_08840).
(9) FMN => FAD. ATP + FMN <=> Diphosphate + FAD (R00161, EC 2.7.7.2). Catalysed by riboflavin kinase / FMN adenylyltransferase: ribF.

## Tetrahydrofolate biosynthesis, GTP => THF (module M00126, complete in this genome)
(1) GTP => Formamidopyrimidine nucleoside triphosphate. GTP + H2O <=> Formamidopyrimidine nucleoside triphosphate (R00428, EC 3.5.4.16). Catalysed by GTP cyclohydrolase IA: folE (IHV77_01045).
(2) Formamidopyrimidine nucleoside triphosphate => 2,5-Diaminopyrimidine nucleoside triphosphate. Formamidopyrimidine nucleoside triphosphate + H2O <=> 2,5-Diaminopyrimidine nucleoside triphosphate + Formate (R05046, EC 3.5.4.16). Catalysed by GTP cyclohydrolase IA: folE.
(3) 2,5-Diaminopyrimidine nucleoside triphosphate <=> 2,5-Diamino-6-(5'-triphosphoryl-3',4'-trihydroxy-2'-oxopentyl)-amino-4-oxopyrimidine (R05048, EC 3.5.4.16). Catalysed by GTP cyclohydrolase IA: folE.
(4) 2,5-Diamino-6-(5'-triphosphoryl-3',4'-trihydroxy-2'-oxopentyl)-amino-4-oxopyrimidine => 7,8-Dihydroneopterin 3'-triphosphate. 7,8-Dihydroneopterin 3'-triphosphate + H2O <=> 2,5-Diamino-6-(5'-triphosphoryl-3',4'-trihydroxy-2'-oxopentyl)-amino-4-oxopyrimidine (R04639, EC 3.5.4.16). Catalysed by GTP cyclohydrolase IA: folE.
(5) 7,8-Dihydroneopterin 3'-triphosphate => Dihydroneopterin phosphate. 7,8-Dihydroneopterin 3'-triphosphate + H2O <=> Dihydroneopterin phosphate + Diphosphate (R04638, EC 3.6.1.67). Catalysed by dihydroneopterin triphosphate diphosphatase: nudB (IHV77_09090).
(6) Dihydroneopterin phosphate => 7,8-Dihydroneopterin. Reaction R04621.
- Alternative to steps 5-6: 7,8-Dihydroneopterin 3'-triphosphate => 7,8-Dihydroneopterin. 7,8-Dihydroneopterin 3'-triphosphate + 3 H2O <=> 7,8-Dihydroneopterin + 3 Orthophosphate (R04620, EC 3.1.3.1). Catalysed by alkaline phosphatase: phoA (IHV77_07455).
(7) 7,8-Dihydroneopterin => 6-(Hydroxymethyl)-7,8-dihydropterin. 7,8-Dihydroneopterin <=> Glycolaldehyde + 6-(Hydroxymethyl)-7,8-dihydropterin (R03504, EC 4.1.2.25). Catalysed by 7,8-dihydroneopterin aldolase/epimerase/oxygenase: folB (IHV77_08100).
(8) 6-(Hydroxymethyl)-7,8-dihydropterin => 6-Hydroxymethyl-7,8-dihydropterin diphosphate. ATP + 6-(Hydroxymethyl)-7,8-dihydropterin <=> AMP + 6-Hydroxymethyl-7,8-dihydropterin diphosphate (R03503, EC 2.7.6.3). Catalysed by 2-amino-4-hydroxy-6-hydroxymethyldihydropteridine diphosphokinase: folK (IHV77_10565).
(9) From the product of step 7: 6-(Hydroxymethyl)-7,8-dihydropterin => Dihydropteroate. 6-(Hydroxymethyl)-7,8-dihydropterin + 4-Aminobenzoate <=> Dihydropteroate + H2O (R03066, EC 2.5.1.15). Catalysed by dihydropteroate synthase: folP (IHV77_11465).
(10) From the product of step 8: 6-Hydroxymethyl-7,8-dihydropterin diphosphate => Dihydropteroate. 6-Hydroxymethyl-7,8-dihydropterin diphosphate + 4-Aminobenzoate <=> Diphosphate + Dihydropteroate (R03067, EC 2.5.1.15). Catalysed by dihydropteroate synthase: folP.
(11) Dihydropteroate => Dihydrofolate. ATP + Dihydropteroate + L-Glutamate <=> ADP + Orthophosphate + Dihydrofolate (R02237, EC 6.3.2.12, 6.3.2.17). Catalysed by dihydrofolate synthase / folylpolyglutamate synthase: folC (IHV77_00685).
(12) Dihydrofolate <=> Tetrahydrofolate. Tetrahydrofolate + NAD+ <=> Dihydrofolate + NADH + H+ (R00936, EC 1.5.1.3). Catalysed by dihydrofolate reductase: folA (IHV77_07550). Alternatively: Tetrahydrofolate + NADP+ <=> Dihydrofolate + NADPH + H+ (R00939, EC 1.5.1.3). Catalysed by dihydrofolate reductase: folA.

## Pyrimidine ribonucleotide biosynthesis, UMP => UDP/UTP,CDP/CTP (module M00052, complete in this genome)
(1) UMP <=> UDP. ATP + UMP <=> ADP + UDP (R00158, EC 2.7.4.22). Catalysed by uridylate kinase: pyrH (IHV77_05050).
(2) UDP <=> UTP. ATP + UDP <=> ADP + UTP (R00156, EC 2.7.4.6). Catalysed by nucleoside-diphosphate kinase: ndk (IHV77_03345).
(3) UTP => CTP. ATP + UTP + Ammonia <=> ADP + Orthophosphate + CTP (R00571, EC 6.3.4.2). Catalysed by CTP synthase: pyrG (IHV77_08730). Alternatively: ATP + UTP + L-Glutamine + H2O <=> ADP + Orthophosphate + CTP + L-Glutamate (R00573, EC 6.3.4.2). Catalysed by CTP synthase: pyrG.
(4) CTP <=> CDP. ATP + CDP <=> ADP + CTP (R00570, EC 2.7.4.6). Catalysed by nucleoside-diphosphate kinase: ndk.

## Coenzyme A biosynthesis, pantothenate => CoA (module M00120, complete in this genome)
(1) Pantothenate => D-4'-Phosphopantothenate. ATP + Pantothenate <=> ADP + D-4'-Phosphopantothenate (R03018, EC 2.7.1.33). Catalysed by type I pantothenate kinase: coaA (IHV77_05950).
(2) D-4'-Phosphopantothenate => (R)-4'-Phosphopantothenoyl-L-cysteine. CTP + D-4'-Phosphopantothenate + L-Cysteine <=> CMP + Diphosphate + (R)-4'-Phosphopantothenoyl-L-cysteine (R04231, EC 6.3.2.5). Catalysed by phosphopantothenoylcysteine decarboxylase / phosphopantothenate---cysteine ligase: coaBC (IHV77_04135).
(3) (R)-4'-Phosphopantothenoyl-L-cysteine => Pantetheine 4'-phosphate. (R)-4'-Phosphopantothenoyl-L-cysteine <=> Pantetheine 4'-phosphate + CO2 (R03269, EC 4.1.1.36). Catalysed by phosphopantothenoylcysteine decarboxylase / phosphopantothenate---cysteine ligase: coaBC.
(4) Pantetheine 4'-phosphate => Dephospho-CoA. ATP + Pantetheine 4'-phosphate <=> Diphosphate + Dephospho-CoA (R03035, EC 2.7.7.3). Catalysed by pantetheine-phosphate adenylyltransferase: coaD (IHV77_04750).
(5) Dephospho-CoA => CoA. ATP + Dephospho-CoA <=> ADP + CoA (R00130, EC 2.7.1.24). Catalysed by dephospho-CoA kinase: coaE (IHV77_07840).

## Biotin biosynthesis, pimeloyl-ACP/CoA => biotin (module M00123, complete in this genome)
(1) Pimeloyl-[acyl-carrier protein] => 8-Amino-7-oxononanoate. Pimeloyl-[acyl-carrier protein] + L-Alanine <=> 8-Amino-7-oxononanoate + Acyl-carrier protein + CO2 (R10124, EC 2.3.1.47). Catalysed by 8-amino-7-oxononanoate synthase: bioF (IHV77_00505).
(2) New starting compound: Pimeloyl-CoA => 8-Amino-7-oxononanoate. Pimeloyl-CoA + L-Alanine <=> 8-Amino-7-oxononanoate + CoA + CO2 (R03210, EC 2.3.1.47). Catalysed by 8-amino-7-oxononanoate synthase: bioF.
(3) 8-Amino-7-oxononanoate => 7,8-Diaminononanoate. S-Adenosyl-L-methionine + 8-Amino-7-oxononanoate <=> S-Adenosyl-4-methylthio-2-oxobutanoate + 7,8-Diaminononanoate (R03231, EC 2.6.1.62). Catalysed by adenosylmethionine---8-amino-7-oxononanoate aminotransferase: IHV77_00510.
(4) 7,8-Diaminononanoate => Dethiobiotin. ATP + 7,8-Diaminononanoate + CO2 <=> ADP + Orthophosphate + Dethiobiotin (R03182, EC 6.3.3.3). Catalysed by dethiobiotin synthetase: bioD (IHV77_00490), bioD (IHV77_11490).
(5) Dethiobiotin => Biotin. Dethiobiotin + Sulfur donor + 2 S-Adenosyl-L-methionine + 2 e- + 2 H+ <=> Biotin + 2 L-Methionine + 2 5'-Deoxyadenosine (R01078, EC 2.8.1.6). Catalysed by biotin synthase: bioB (IHV77_01845).

## Molybdenum cofactor biosynthesis, GTP => molybdenum cofactor (module M00880, complete in this genome)
(1) GTP => (8S)-3',8-Cyclo-7,8-dihydroguanosine 5'-triphosphate. GTP + S-Adenosyl-L-methionine + Reduced acceptor <=> (8S)-3',8-Cyclo-7,8-dihydroguanosine 5'-triphosphate + 5'-Deoxyadenosine + L-Methionine + Acceptor (R09394, EC 4.1.99.22). Catalysed by GTP 3',8-cyclase: moaA (IHV77_00065).
(2) (8S)-3',8-Cyclo-7,8-dihydroguanosine 5'-triphosphate => Precursor Z. (8S)-3',8-Cyclo-7,8-dihydroguanosine 5'-triphosphate + H2O <=> Precursor Z + Diphosphate (R11372, EC 4.6.1.17). Catalysed by cyclic pyranopterin monophosphate synthase: moaC (IHV77_00070).
(3) Precursor Z => Molybdopterin. Precursor Z + 2 Thiocarboxy-[sulfur-carrier protein] <=> Molybdopterin + 2 Sulfur-carrier protein (R09395, EC 2.8.1.12). Catalysed by molybdopterin synthase catalytic subunit: moaE (IHV77_00080).
(4) Molybdopterin => Adenylated molybdopterin. ATP + Molybdopterin <=> Diphosphate + Adenylated molybdopterin (R09726, EC 2.7.7.75). Catalysed by molybdopterin adenylyltransferase: mog (IHV77_04980).
(5) Adenylated molybdopterin => Molybdoenzyme molybdenum cofactor. Adenylated molybdopterin + Molybdate <=> Molybdoenzyme molybdenum cofactor + AMP + H2O (R09735, EC 2.10.1.1). Catalysed by molybdopterin molybdotransferase: moeA (IHV77_01050).

## Adenine ribonucleotide biosynthesis, IMP => ADP,ATP (module M00049, complete in this genome)
(1) IMP => N6-(1,2-Dicarboxyethyl)-AMP. GTP + IMP + L-Aspartate <=> GDP + Orthophosphate + N6-(1,2-Dicarboxyethyl)-AMP (R01135, EC 6.3.4.4). Catalysed by adenylosuccinate synthase: purA (IHV77_10835).
(2) N6-(1,2-Dicarboxyethyl)-AMP => AMP. N6-(1,2-Dicarboxyethyl)-AMP <=> Fumarate + AMP (R01083, EC 4.3.2.2). Catalysed by adenylosuccinate lyase: purB (IHV77_08560).
(3) AMP => ADP. ATP + AMP <=> 2 ADP (R00127, EC 2.7.4.3). Catalysed by adenylate kinase: adk (IHV77_07805).
(4) ADP => ATP. ATP + NDP <=> ADP + Nucleoside triphosphate (R00331, EC 2.7.4.6). Catalysed by nucleoside-diphosphate kinase: ndk.

## Lipoic acid biosynthesis, plants and bacteria, octanoyl-ACP => dihydrolipoyl-E2/H (module M00881, complete in this genome)
(1) Octanoyl-[acp] => [Lipoyl-carrier protein E2]-N6-octanoyl-L-lysine. Octanoyl-[acp] + Lipoyl-carrier protein E2 <=> [Lipoyl-carrier protein E2]-N6-octanoyl-L-lysine + Acyl-carrier protein (R12427, EC 2.3.1.181). Catalysed by lipoyl(octanoyl) transferase: lipB (IHV77_08060).
(2) [Lipoyl-carrier protein E2]-N6-octanoyl-L-lysine => Enzyme N6-(dihydrolipoyl)lysine. [Lipoyl-carrier protein E2]-N6-octanoyl-L-lysine + [Fe-S] cluster scaffold protein carrying a [4Fe-4S]2+ cluster + 2 S-Adenosyl-L-methionine + 2 Reduced [2Fe-2S] ferredoxin + 8 H+ <=> Enzyme N6-(dihydrolipoyl)lysine + [Fe-S] cluster scaffold protein + 2 Hydrogen sulfide + 4 Fe2+ + 2 L-Methionine + 2 5'-Deoxyadenosine + 2 Oxidized [2Fe-2S] ferredoxin (R12423, EC 2.8.1.8). Catalysed by lipoyl synthase: lipA (IHV77_08065).
(3) From the substrate of step 1: Octanoyl-[acp] => [Glycine cleavage system H]-N6-octanoyl-L-lysine. Octanoyl-[acp] + Glycine cleavage system H <=> [Glycine cleavage system H]-N6-octanoyl-L-lysine + Acyl-carrier protein (R12428, EC 2.3.1.181). Catalysed by lipoyl(octanoyl) transferase: lipB.
(4) [Glycine cleavage system H]-N6-octanoyl-L-lysine => Dihydrolipoylprotein. [Glycine cleavage system H]-N6-octanoyl-L-lysine + [Fe-S] cluster scaffold protein carrying a [4Fe-4S]2+ cluster + 2 S-Adenosyl-L-methionine + 2 Reduced [2Fe-2S] ferredoxin + 8 H+ <=> Dihydrolipoylprotein + [Fe-S] cluster scaffold protein + 2 Hydrogen sulfide + 4 Fe2+ + 2 L-Methionine + 2 5'-Deoxyadenosine + 2 Oxidized [2Fe-2S] ferredoxin (R12424, EC 2.8.1.8). Catalysed by lipoyl synthase: lipA.

## Menaquinone biosynthesis, chorismate (+ polyprenyl-PP) => menaquinol (module M00116, partly present)
(1) Chorismate <=> Isochorismate (R01717, EC 5.4.4.2). Catalysed by menaquinone-specific isochorismate synthase: IHV77_03450.
(2) Isochorismate => 2-Succinyl-5-enolpyruvyl-6-hydroxy-3-cyclohexene-1-carboxylate. Isochorismate + 2-Oxoglutarate <=> 2-Succinyl-5-enolpyruvyl-6-hydroxy-3-cyclohexene-1-carboxylate + CO2 (R08165, EC 2.2.1.9). Catalysed by 2-succinyl-5-enolpyruvyl-6-hydroxy-3-cyclohexene-1-carboxylate synthase: IHV77_03455.
(3) 2-Succinyl-5-enolpyruvyl-6-hydroxy-3-cyclohexene-1-carboxylate => (1R,6R)-6-Hydroxy-2-succinylcyclohexa-2,4-diene-1-carboxylate. 2-Succinyl-5-enolpyruvyl-6-hydroxy-3-cyclohexene-1-carboxylate <=> (1R,6R)-6-Hydroxy-2-succinylcyclohexa-2,4-diene-1-carboxylate + Pyruvate (R08166, EC 4.2.99.20). Catalysed by 2-succinyl-6-hydroxy-2,4-cyclohexadiene-1-carboxylate synthase: menH (IHV77_03460).
(4) (1R,6R)-6-Hydroxy-2-succinylcyclohexa-2,4-diene-1-carboxylate => 2-Succinylbenzoate. 2-Succinylbenzoate + H2O <=> (1R,6R)-6-Hydroxy-2-succinylcyclohexa-2,4-diene-1-carboxylate (R04031, EC 4.2.1.113). Catalysed by o-succinylbenzoate synthase: menC (IHV77_08665).
(5) 2-Succinylbenzoate => 2-Succinylbenzoyl-CoA. ATP + 2-Succinylbenzoate + CoA <=> AMP + Diphosphate + 2-Succinylbenzoyl-CoA (R04030, EC 6.2.1.26). Catalysed by o-succinylbenzoate---CoA ligase: menE (IHV77_03675).
(6) 2-Succinylbenzoyl-CoA => 1,4-Dihydroxy-2-naphthoyl-CoA. 2-Succinylbenzoyl-CoA <=> 1,4-Dihydroxy-2-naphthoyl-CoA + H2O (R07263, EC 4.1.3.36). Catalysed by naphthoate synthase: menB (IHV77_08660).
(7) 1,4-Dihydroxy-2-naphthoyl-CoA => 1,4-Dihydroxy-2-naphthoate. 1,4-Dihydroxy-2-naphthoyl-CoA + H2O <=> 1,4-Dihydroxy-2-naphthoate + CoA (R07262, EC 3.1.2.28). Catalysed by 1,4-dihydroxy-2-naphthoyl-CoA hydrolase: IHV77_01895.
(8) 1,4-Dihydroxy-2-naphthoate + all-trans-Polyprenyl diphosphate => Demethylmenaquinol. all-trans-Polyprenyl diphosphate + 1,4-Dihydroxy-2-naphthoate <=> Demethylmenaquinol + Diphosphate + CO2 (R10757, EC 2.5.1.74). Catalysed by 1,4-dihydroxy-2-naphthoate polyprenyltransferase: IHV77_03525.
(9) Demethylmenaquinol => Menaquinol. Reaction R09736.

## De novo pyrimidine biosynthesis, glutamine (+ PRPP) => UMP (module M00051, partly present)
(1) L-Glutamine => Carbamoyl phosphate. Reaction R00575.
(2) Carbamoyl phosphate => N-Carbamoyl-L-aspartate. Reaction R01397.
(3) N-Carbamoyl-L-aspartate => (S)-Dihydroorotate. Reaction R01993.
(4) (S)-Dihydroorotate => Orotate. (S)-Dihydroorotate + Quinone <=> Orotate + Hydroquinone (R01868, EC 1.3.5.2). Catalysed by dihydroorotate dehydrogenase: pyrD (IHV77_11325).
(5) Orotate + 5-Phospho-alpha-D-ribose 1-diphosphate => Orotidine 5'-phosphate. Orotidine 5'-phosphate + Diphosphate <=> Orotate + 5-Phospho-alpha-D-ribose 1-diphosphate (R01870, EC 2.4.2.10). Catalysed by orotate phosphoribosyltransferase: pyrE (IHV77_08185).
(6) Orotidine 5'-phosphate => UMP. Orotidine 5'-phosphate <=> UMP + CO2 (R00965, EC 4.1.1.23). Catalysed by orotidine-5'-phosphate decarboxylase: pyrF (IHV77_10685).

## C1-unit interconversion, prokaryotes (module M00140, partly present)
(1) Tetrahydrofolate => 5,10-Methylenetetrahydrofolate. 5,10-Methylenetetrahydrofolate + Glycine + H2O <=> Tetrahydrofolate + L-Serine (R00945, EC 2.1.2.1). Catalysed by glycine hydroxymethyltransferase: IHV77_05410.
(2) 5,10-Methylenetetrahydrofolate <=> 5,10-Methenyltetrahydrofolate. 5,10-Methylenetetrahydrofolate + NADP+ <=> 5,10-Methenyltetrahydrofolate + NADPH (R01220, EC 1.5.1.5). Catalysed by methylenetetrahydrofolate dehydrogenase (NADP+) / methenyltetrahydrofolate cyclohydrolase: folD (IHV77_08150).
(3) 5,10-Methenyltetrahydrofolate <=> 10-Formyltetrahydrofolate. 5,10-Methenyltetrahydrofolate + H2O <=> 10-Formyltetrahydrofolate + H+ (R01655, EC 3.5.4.9). Catalysed by methylenetetrahydrofolate dehydrogenase (NADP+) / methenyltetrahydrofolate cyclohydrolase: folD.
(4) 10-Formyltetrahydrofolate => Tetrahydrofolate. Reaction R00943.

## Further reactions
- Uroporphyrinogen III => Precorrin 2. 2 S-Adenosyl-L-methionine + Uroporphyrinogen III <=> 2 S-Adenosyl-L-homocysteine + Precorrin 2 (R03194, EC 2.1.1.107). Catalysed by uroporphyrin-III C-methyltransferase: IHV77_05910.
- Adenylyl-[sulfur-carrier protein] => Thiocarboxy-[sulfur-carrier protein]. [Enzyme]-S-sulfanylcysteine + Adenylyl-[sulfur-carrier protein] + Reduced acceptor <=> AMP + Thiocarboxy-[sulfur-carrier protein] + [Enzyme]-cysteine + Acceptor (R07461, EC 2.8.1.4). Catalysed by tRNA uracil 4-sulfurtransferase: thiI (IHV77_00055).
- Coproporphyrin III => Fe-coproporphyrin III. Fe-coproporphyrin III + 2 H+ <=> Coproporphyrin III + Fe2+ (R11329, EC 4.99.1.9). Catalysed by protoporphyrin/coproporphyrin ferrochelatase: hemH.
- D-Fructose 6-phosphate => D-Mannose 6-phosphate. D-Mannose 6-phosphate <=> D-Fructose 6-phosphate (R00772, EC 5.3.1.8). Catalysed by mannose-6-phosphate isomerase: manA (IHV77_03030).
- D-Glucose 1-phosphate => UDP-glucose. UTP + D-Glucose 1-phosphate <=> Diphosphate + UDP-glucose (R00289, EC 2.7.7.9). Catalysed by UTP--glucose-1-phosphate uridylyltransferase: galU (IHV77_07695).
- beta-D-Glucuronoside => D-Glucuronate. H2O + beta-D-Glucuronoside <=> D-Glucuronate + Alcohol (R01478, EC 3.2.1.31). Catalysed by beta-glucuronidase: uidA (IHV77_05785).
- 2-Oxo-3-hydroxy-4-phosphobutanoate <=> O-Phospho-4-hydroxy-L-threonine. O-Phospho-4-hydroxy-L-threonine + 2-Oxoglutarate <=> 2-Oxo-3-hydroxy-4-phosphobutanoate + L-Glutamate (R05085, EC 2.6.1.52). Catalysed by phosphoserine aminotransferase: serC (IHV77_10880).
- Pyridoxine phosphate => Pyridoxal phosphate. Pyridoxine phosphate + Oxygen <=> Hydrogen peroxide + Pyridoxal phosphate (R00278, EC 1.4.3.5). Catalysed by pyridoxamine 5'-phosphate oxidase: pdxH (IHV77_07075).
- Thiamin monophosphate => Thiamine. Thiamin monophosphate + H2O <=> Thiamine + Orthophosphate (R02135, EC 3.1.3.1). Catalysed by alkaline phosphatase: phoA.
- L-Valine <=> 3-Methyl-2-oxobutanoic acid. L-Valine + 2-Oxoglutarate <=> 3-Methyl-2-oxobutanoic acid + L-Glutamate (R01214, EC 2.6.1.42). Catalysed by branched-chain amino acid aminotransferase: IHV77_02180.
- 3-Aminopropanal => beta-Alanine. 3-Aminopropanal + NAD+ + H2O <=> beta-Alanine + NADH + H+ (R00904, EC 1.2.1.3). Catalysed by aldehyde dehydrogenase (NAD+): IHV77_05130.
- 8-Amino-7-(carboxyamino)nonanoate => Dethiobiotin. 8-Amino-7-(carboxyamino)nonanoate + ATP <=> Dethiobiotin + ADP + Orthophosphate (R12934, EC 6.3.3.3). Catalysed by dethiobiotin synthetase: bioD.
- D-Ribose 5-phosphate + D-Glyceraldehyde 3-phosphate + L-Glutamine => Pyridoxal phosphate. D-Ribose 5-phosphate + D-Glyceraldehyde 3-phosphate + L-Glutamine <=> Pyridoxal phosphate + L-Glutamate + 3 H2O + Orthophosphate (R10089, EC 4.3.3.6). Catalysed by pyridoxal 5'-phosphate synthase pdxS subunit: pdxS (IHV77_00345); pyridoxal 5'-phosphate synthase pdxT subunit: pdxT (IHV77_00340).
- Chorismate => 4-Amino-4-deoxychorismate. Chorismate + L-Glutamine <=> 4-Amino-4-deoxychorismate + L-Glutamate (R01716, EC 2.6.1.85). Catalysed by para-aminobenzoate synthetase component II: IHV77_10280; para-aminobenzoate synthetase component I: IHV77_10275.
- 4-Amino-4-deoxychorismate => 4-Aminobenzoate. 4-Amino-4-deoxychorismate <=> 4-Aminobenzoate + Pyruvate (R05553, EC 4.1.3.38). Catalysed by 4-amino-4-deoxychorismate lyase: IHV77_10270.
- Phylloquinone => Phylloquinol. Phylloquinone + NADH + H+ <=> Phylloquinol + NAD+ (R03816, EC 1.6.5.2). Catalysed by NAD(P)H dehydrogenase (quinone): IHV77_03625; NAD(P)H dehydrogenase (quinone): IHV77_06250, IHV77_09200.
- GTP => 7,8-Dihydroneopterin 3'-triphosphate. GTP + H2O <=> 7,8-Dihydroneopterin 3'-triphosphate + Formate (R00424, EC 3.5.4.16). Catalysed by GTP cyclohydrolase IA: folE.
- 7,8-Dihydroneopterin 3'-triphosphate => 6-Pyruvoyltetrahydropterin. 7,8-Dihydroneopterin 3'-triphosphate <=> 6-Pyruvoyltetrahydropterin + Triphosphate (R04286, EC 4.2.3.12). Catalysed by 6-pyruvoyltetrahydropterin/6-carboxytetrahydropterin synthase: queD (IHV77_01220).
- Menaquinone => Menaquinol. Menaquinone + H+ + NADH <=> Menaquinol + NAD+ (R02964, EC 1.6.5.2). Catalysed by NAD(P)H dehydrogenase (quinone): IHV77_03625; NAD(P)H dehydrogenase (quinone): IHV77_06250, IHV77_09200.
- NAD+ => NADP+. ATP + NAD+ <=> ADP + NADP+ (R00104, EC 2.7.1.23). Catalysed by NAD+ kinase: IHV77_02015.
- Dihydrofolate <=> Folate. Dihydrofolate + NAD+ <=> Folate + NADH + H+ (R02235, EC 1.5.1.3). Catalysed by dihydrofolate reductase: folA.
- Folate => Tetrahydrofolate. Tetrahydrofolate + 2 NAD+ <=> Folate + 2 NADH + 2 H+ (R00937, EC 1.5.1.3). Catalysed by dihydrofolate reductase: folA.
- Tetrahydrofolate <=> THF-L-glutamate. ATP + Tetrahydrofolate + L-Glutamate <=> ADP + Orthophosphate + THF-L-glutamate (R00942, EC 6.3.2.17). Catalysed by dihydrofolate synthase / folylpolyglutamate synthase: folC.
- Folate => Tetrahydrofolate. Tetrahydrofolate + 2 NADP+ <=> Folate + 2 NADPH + 2 H+ (R00940, EC 1.5.1.3). Catalysed by dihydrofolate reductase: folA.
- Dihydrofolate <=> Folate. Dihydrofolate + NADP+ <=> Folate + NADPH + H+ (R02236, EC 1.5.1.3). Catalysed by dihydrofolate reductase: folA.
- Enzyme N6-(dihydrolipoyl)lysine <=> Enzyme N6-(lipoyl)lysine. Enzyme N6-(dihydrolipoyl)lysine + NAD+ <=> Enzyme N6-(lipoyl)lysine + NADH + H+ (R07618, EC 1.8.1.4). Catalysed by dihydrolipoyl dehydrogenase: lpdA (IHV77_03225).
- Pyridoxal <=> Pyridoxal phosphate. ATP + Pyridoxal <=> ADP + Pyridoxal phosphate (R00174, EC 2.7.1.35). Catalysed by pyridoxine kinase: pdxY (IHV77_08975).
- L-Methionine => S-Adenosyl-L-methionine. Orthophosphate + Diphosphate + S-Adenosyl-L-methionine <=> ATP + L-Methionine + H2O (R00177, EC 2.5.1.6). Catalysed by S-adenosylmethionine synthetase: metK (IHV77_10285).
- Pyridoxine <=> Pyridoxine phosphate. ATP + Pyridoxine <=> ADP + Pyridoxine phosphate (R01909, EC 2.7.1.35). Catalysed by pyridoxine kinase: pdxY.
- L-Cysteine => [Enzyme]-S-sulfanylcysteine. [Enzyme]-cysteine + L-Cysteine <=> [Enzyme]-S-sulfanylcysteine + L-Alanine (R07460, EC 2.8.1.7). Catalysed by cysteine desulfurase: IHV77_02635.
- 7,8-Dihydrobiopterin => Tetrahydrobiopterin. Tetrahydrobiopterin + NADP+ <=> 7,8-Dihydrobiopterin + NADPH + H+ (R11765, EC 1.5.1.3). Catalysed by dihydrofolate reductase: folA.
- THF-polyglutamate <=> THF-polyglutamate. ATP + THF-polyglutamate(n) + L-Glutamate <=> ADP + Orthophosphate + THF-polyglutamate(n+1) (R04241, EC 6.3.2.17). Catalysed by dihydrofolate synthase / folylpolyglutamate synthase: folC.

## Modules complete in this genome
- Riboflavin biosynthesis, plants and bacteria, GTP => riboflavin/FMN/FAD (M00125)
- Tetrahydrofolate biosynthesis, GTP => THF (M00126)
- Adenine ribonucleotide biosynthesis, IMP => ADP,ATP (M00049)
- Pyrimidine ribonucleotide biosynthesis, UMP => UDP/UTP,CDP/CTP (M00052)
- Coenzyme A biosynthesis, pantothenate => CoA (M00120)
- Heme biosynthesis, plants and bacteria, glutamate => heme (M00121)
- Biotin biosynthesis, pimeloyl-ACP/CoA => biotin (M00123)
- Pimeloyl-ACP biosynthesis, BioC-BioH pathway, malonyl-ACP => pimeloyl-ACP (M00572)
- Lipoic acid biosynthesis, plants and bacteria, octanoyl-ACP => dihydrolipoyl-E2/H (M00881)
- Molybdenum cofactor biosynthesis, GTP => molybdenum cofactor (M00880)
- Pyridoxal phosphate biosynthesis, R5P + glyceraldehyde-3P + glutamine => pyridoxal-P (M00916)
